D-Glutamine and D-glutamate metabolism in Moraxella catarrhalis BBH18
Subsystem of 1236608.7 (emmamglass/PATHGENN), a genome-scale metabolic model of Moraxella catarrhalis BBH18. It holds 3 reactions and 5 genes.
The model file names no subsystems; reactions are grouped by the subsystem or pathway that their identifiers have in BiGG, VMH, KEGG or MetaCyc, so a group may be only a fragment of its pathway.
Identifiers like mcg:GL4_0392 are KEGG genes, often of other species, which seem to stand in for this genome's matching genes.

1. UDP-N-acetylmuramate:L-alanine ligase (ADP-forming) (rxn02286_c), EC 6.3.2.8
   ATP + L-Alanine + UDP-MurNAc → UDP-N-acetylmuramoyl-L-alanine + ADP + Phosphate + H+  (cytosol)
   Genes: mcg:GL4_0392 or mct:MCR_0283 or pbf:CFX0092_A0866

2. UDP-N-acetylmuramoyl-L-alanine:D-glutamate ligase(ADP-forming) (rxn02008_c), EC 6.3.2.9
   UDP-N-acetylmuramoyl-L-alanine + ATP + D-Glutamate → UDP-N-acetylmuramoyl-L-alanyl-D-glutamate + ADP + Phosphate + H+  (cytosol)
   Genes: mct:MCR_1537

3. Glutamate Racemase (rxn00193_c), EC 5.1.1.3
   L-Glutamate ⇌ D-Glutamate  (cytosol)
   Genes: mct:MCR_0194

Genes: mcg:GL4_0392, mct:MCR_0283, pbf:CFX0092_A0866, mct:MCR_0194, mct:MCR_1537